GCA_029023785.1 (dienerlab/2026_strain_course): UMP biosynthesis III
Organism: an organism or community that the file does not name
8 reactions and 8 genes.

reaction | equation | compartment | EC | gene rule | PMID
hydrogen-carbonate:L-glutamine amido-ligase (ADP-forming, carbamate-phosphorylating) | H2O + 2 ATP + L-Glutamine + H2CO3 -> Phosphate + 2 H+ + 2 ADP + Carbamoylphosphate + L-Glutamate | cytosol | 6.3.5.5 | CP118955_1_1299 and CP118955_1_1300 | -
Carbamoyl-phosphate:L-aspartate carbamoyltransferase | Carbamoylphosphate + L-Aspartate <-> Phosphate + H+ + N-Carbamoyl-L-aspartate | cytosol | 2.1.3.2 | CP118955_1_1302 | -
(S)-Dihydroorotate amidohydrolase | H2O + S-Dihydroorotate <-> H+ + N-Carbamoyl-L-aspartate | cytosol | 3.5.2.3 | CP118955_1_1301 | -
(S)-dihydroorotate:NAD+ oxidoreductase | NAD + S-Dihydroorotate -> H+ + NADH + Orotate | cytosol | 1.3.1.14 | CP118955_1_1297 or CP118955_1_1298 | -
Orotidine-5'-phosphate:diphosphate phospho-alpha-D-ribosyl-transferase | PRPP + Orotate -> PPi + H+ + Orotidylic acid | cytosol | 2.4.2.10 | CP118955_1_1295 | -
orotidine-5'-phosphate carboxy-lyase (UMP-forming) | H+ + Orotidylic acid -> CO2 + UMP | cytosol | 4.1.1.23 | CP118955_1_1296 | -
rxn07456 | 2 ATP + NH3 + H2CO3 -> Phosphate + 2 H+ + 2 ADP + Carbamoylphosphate | cytosol | 6.3.5.5 | CP118955_1_1299 and CP118955_1_1300 | -
5-fluorouridine monophosphate:diphosphate phospho-alpha-D-ribosyl-transferase | PRPP + 5-FU -> PPi + 5-Fluorouridine monophosphate | cytosol | 2.4.2.10 | CP118955_1_1295 | -